Drug metabolism in Escherichia coli 93 001 (part 2 of 2)
Subsystem of AGORA2 Escherichia coli 93 001, a genome-scale metabolic model of Escherichia coli 93 001, version 2.01. It holds 184 reactions and 4 genes.

95. M1 Glucuronide beta-glucuronidase
   M1 Glucuronide + Water -> D-glucuronate + Gemfibrozil M1 (4-Ring Hydroxylated Metabolite) + proton  (cytosol)
   Genes: 1005481.3.2346_56.peg or 1005481.3.2347_56.peg

96. glucuronide-thiomethyl-acetaminophen conjugate beta-glucuronidase
   glucuronide-thiomethyl-acetaminophen conjugate + Water -> D-glucuronate + thiomethyl-conjugate-acetaminophen  (cytosol)
   Genes: 1005481.3.2346_56.peg or 1005481.3.2347_56.peg

97. H+/K+ Gastric/Non-Gastric P-ATPase And ABC ATPase, periplasmatic, EC 3.6.3.10, 3.6.3.12
   ATP [cytosol] + Water [cytosol] + potassium [periplasm] -> ADP [cytosol] + proton [periplasm] + potassium [cytosol] + hydrogenphosphate [cytosol]

98. Hesperetin 3 7-Diglucuronide beta-glucuronidase
   Water + Hesperetin 3,7-Diglucuronide -> D-glucuronate + Hesperetin 7-O-Glucuronide (Aglycone Of Hesperidin)  (cytosol)
   Genes: 1005481.3.2346_56.peg or 1005481.3.2347_56.peg

99. Hesperetin 7-O-Glucuronide (Aglycone Of Hesperidin) beta-glucuronidase
   Water + Hesperetin 7-O-Glucuronide (Aglycone Of Hesperidin) -> D-glucuronate + Hesperetin  (cytosol)
   Genes: 1005481.3.2346_56.peg or 1005481.3.2347_56.peg

100. Hesperetin 3 7-Diglucuronide beta-glucuronidase
   Water + Hesperetin 3,7-Diglucuronide -> D-glucuronate + Hesperetin 3-O-Glucuronide (Aglycone Of Hesperidin)  (cytosol)
   Genes: 1005481.3.2346_56.peg or 1005481.3.2347_56.peg

101. Hesperetin 3-O-Glucuronide (Aglycone Of Hesperidin) beta-glucuronidase
   Water + Hesperetin 3-O-Glucuronide (Aglycone Of Hesperidin) -> D-glucuronate + Hesperetin  (cytosol)
   Genes: 1005481.3.2346_56.peg or 1005481.3.2347_56.peg

102. Hesperetin 3-O-Glucuronide 7-Sulfate beta-glucuronidase
   Water + Hesperetin 3-O-Glucuronide 7-Sulfate -> D-glucuronate + proton + Hesperetin 7-O-Sulfate  (cytosol)
   Genes: 1005481.3.2346_56.peg or 1005481.3.2347_56.peg

103. Hesperetin 7-O-Glucuronide 3-Sulfate beta-glucuronidase
   Water + Hesperetin 7-O-Glucuronide 3-Sulfate -> D-glucuronate + proton + Hesperetin 3-O-Sulfate  (cytosol)
   Genes: 1005481.3.2346_56.peg or 1005481.3.2347_56.peg

104. ibuprofen acyl glucuronide beta-glucuronidase
   Water + ibuprofen acyl glucuronide -> D-glucuronate + proton + ibuprofen-S  (cytosol)
   Genes: 1005481.3.2346_56.peg or 1005481.3.2347_56.peg

105. Indomethacin Glucuronide beta-glucuronidase
   Water + Indomethacin Glucuronide -> D-glucuronate + proton + Indomethacin  (cytosol)
   Genes: 1005481.3.2346_56.peg or 1005481.3.2347_56.peg

106. Indanyl Glucuronide M1 beta-glucuronidase
   Water + Indanyl Glucuronide M1 -> D-glucuronate + proton + Indinavir  (cytosol)
   Genes: 1005481.3.2346_56.peg or 1005481.3.2347_56.peg

107. 5-aminosalicylic acid acetylation
   Acetyl-CoA + Isoniazid <-> N-Acetylisoniazid + Coenzyme A  (cytosol)
   Genes: 1005481.3.2174_48.peg

108. Isosorbide 5-Mononitrate 2-Beta-D-Glucuronide beta-glucuronidase
   Water + Isosorbide 5-Mononitrate 2-Beta-D-Glucuronide -> D-glucuronate + Isosorbide 5-Mononitrate  (cytosol)
   Genes: 1005481.3.2346_56.peg or 1005481.3.2347_56.peg

109. Ketoprofen Glucuronide beta-glucuronidase
   Water + Ketoprofen Glucuronide -> D-glucuronate + proton + Ketoprofen (2-(3-Benzoylphenyl)Propionic Acid)  (cytosol)
   Genes: 1005481.3.2346_56.peg or 1005481.3.2347_56.peg

110. Losartan-N1-glucuronide beta-glucuronidase
   Water + Losartan-N1-glucuronide -> D-glucuronate + proton + Losartan  (cytosol)
   Genes: 1005481.3.2346_56.peg or 1005481.3.2347_56.peg

111. Losartan-M4 (glucuronide derivative) beta-glucuronidase
   Water + Losartan-M4 (glucuronide derivative) -> D-glucuronate + proton + Losartan-E3174/ losartan-M6  (cytosol)
   Genes: 1005481.3.2346_56.peg or 1005481.3.2347_56.peg

112. Losartan-N2-glucuronide / Losartan-M7 beta-glucuronidase
   Water + Losartan-N2-glucuronide / Losartan-M7 -> D-glucuronate + proton + Losartan  (cytosol)
   Genes: 1005481.3.2346_56.peg or 1005481.3.2347_56.peg

113. Midazolam-glucuronide beta-glucuronidase
   Water + Midazolam-Glucuronide -> D-glucuronate + proton + Midazolam  (cytosol)
   Genes: 1005481.3.2346_56.peg or 1005481.3.2347_56.peg

114. Midazolam Glucuronide beta-glucuronidase
   Water + Midazolam Glucuronide -> D-glucuronate + Midazolam  (cytosol)
   Genes: 1005481.3.2346_56.peg or 1005481.3.2347_56.peg

115. Misonidazole Glucuronide beta-glucuronidase
   Water + Misonidazole Glucuronide -> D-glucuronate + Misonidazole  (cytosol)
   Genes: 1005481.3.2346_56.peg or 1005481.3.2347_56.peg

116. Morphine 3-Glucuronide beta-glucuronidase
   Water + Morphine 3-Glucuronide -> D-glucuronate + proton + Morphine  (cytosol)
   Genes: 1005481.3.2346_56.peg or 1005481.3.2347_56.peg

117. Morphine 6-Glucuronide beta-glucuronidase
   Water + Morphine 6-Glucuronide -> D-glucuronate + proton + Morphine  (cytosol)
   Genes: 1005481.3.2346_56.peg or 1005481.3.2347_56.peg

118. Metronidazole Beta-D-Glucuronide beta-glucuronidase
   Water + Metronidazole Beta-D-Glucuronide -> D-glucuronate + Metronidazole  (cytosol)
   Genes: 1005481.3.2346_56.peg or 1005481.3.2347_56.peg

119. Nisoldipine (M5) Glucuronide beta-glucuronidase
   Water + Nisoldipine (M5) Glucuronide -> D-glucuronate + proton + Nisoldipine (M5)  (cytosol)
   Genes: 1005481.3.2346_56.peg or 1005481.3.2347_56.peg

120. Norverapamil Glucuronide beta-glucuronidase
   Water + proton + Norverapamil Glucuronide -> D-glucuronate + Norverapamil  (cytosol)
   Genes: 1005481.3.2346_56.peg or 1005481.3.2347_56.peg

121. beta-glucuronidase reaction product export Norverapamil, periplasmatic
   Norverapamil [cytosol] -> Norverapamil [periplasm]

122. Nitrazepam Microbiota nitroreduction, periplasmatic
   3 proton [periplasm] + 3 Nicotinamide adenine dinucleotide phosphate - reduced [cytosol] + Nitrazepam, Benzalin, Neozepam [periplasm] <-> 7-Amino Nitrozepam [periplasm] + 2 Water [periplasm] + 3 Nicotinamide adenine dinucleotide phosphate [cytosol]

123. N-Hydroxylated Phenacetin Glucuronide beta-glucuronidase
   N-Hydroxylated Phenacetin Glucuronide + Water -> N-Hydroxylated Phenacetin + D-glucuronate  (cytosol)
   Genes: 1005481.3.2346_56.peg or 1005481.3.2347_56.peg

124. O-Desmethylepigalantamine Glucuronide beta-glucuronidase
   Water + O-Desmethylepigalantamine Glucuronide -> D-glucuronate + O-Desmethylepigalantamine  (cytosol)
   Genes: 1005481.3.2346_56.peg or 1005481.3.2347_56.peg

125. O-Desmethylgalantamine Glucuronide beta-glucuronidase
   Water + O-Desmethylgalantamine Glucuronide -> D-glucuronate + O-Desmethylgalantamine  (cytosol)
   Genes: 1005481.3.2346_56.peg or 1005481.3.2347_56.peg

126. Etravarine Monohydroxylated Glucuronide (M7) beta-glucuronidase
   Water + Etravarine Monohydroxylated Glucuronide (M7) -> D-glucuronate + proton + Etravarine Monohydroxylated (M1, M2, M3)  (cytosol)
   Genes: 1005481.3.2346_56.peg or 1005481.3.2347_56.peg

127. Phenobarbital O-Glucuronide beta-glucuronidase
   Water + Phenobarbital O-Glucuronide -> D-glucuronate + P-Hydroxyphenobarbital  (cytosol)
   Genes: 1005481.3.2346_56.peg or 1005481.3.2347_56.peg

128. 3-(3-Hydroxyphenyl)Propionate Glucuronide beta-glucuronidase
   Water + 3-(3-Hydroxyphenyl)Propionate Glucuronide -> D-glucuronate + p-hydroxyphenylpropionic acid  (cytosol)
   Genes: 1005481.3.2346_56.peg or 1005481.3.2347_56.peg

129. Phenacetin Glucuronide beta-glucuronidase
   Water + Phenacetin Glucuronide -> N-Hydroxylated Phenacetin + D-glucuronate  (cytosol)
   Genes: 1005481.3.2346_56.peg or 1005481.3.2347_56.peg

130. Probenecid Acyl Beta-D-Glucuronide beta-glucuronidase
   Water + Probenecid Acyl Beta-D-Glucuronide -> D-glucuronate + proton + Probenecid  (cytosol)
   Genes: 1005481.3.2346_56.peg or 1005481.3.2347_56.peg

131. Prontosil Glucuronide beta-glucuronidase
   Water + Prontosil Glucuronide -> D-glucuronate + Prontosil  (cytosol)
   Genes: 1005481.3.2346_56.peg or 1005481.3.2347_56.peg

132. Propranolol Glucuronide beta-glucuronidase
   Water + Propranolol Glucuronide -> D-glucuronate + Propranolol  (cytosol)
   Genes: 1005481.3.2346_56.peg or 1005481.3.2347_56.peg

133. Paroxetine Mii Glucuronide beta-glucuronidase
   Water + Paroxetine Mii Glucuronide -> D-glucuronate + proton + Paroxetine Mii  (cytosol)
   Genes: 1005481.3.2346_56.peg or 1005481.3.2347_56.peg

134. Paroxetine Mi Glucuronide beta-glucuronidase
   Water + Paroxetine Mi Glucuronide -> D-glucuronate + proton + Paroxetine Mi  (cytosol)
   Genes: 1005481.3.2346_56.peg or 1005481.3.2347_56.peg

135. pitavastatin-glucuronide beta-glucuronidase
   2 Water + pitavastatin-glucuronide -> 2 D-glucuronate + 2 proton + pitavastatin  (cytosol)
   Genes: 1005481.3.2346_56.peg or 1005481.3.2347_56.peg

136. pravastatin glucuronide beta-glucuronidase
   Water + pravastatin glucuronide -> D-glucuronate + pravastatin  (cytosol)
   Genes: 1005481.3.2346_56.peg or 1005481.3.2347_56.peg

137. Lactam N-Glucuronide Of R406 beta-glucuronidase
   Water + Lactam N-Glucuronide Of R406 -> D-glucuronate + proton + R406  (cytosol)
   Genes: 1005481.3.2346_56.peg or 1005481.3.2347_56.peg

138. Glucuronide R529 beta-glucuronidase
   Water + Glucuronide R529 -> D-glucuronate + proton + R529  (cytosol)
   Genes: 1005481.3.2346_56.peg or 1005481.3.2347_56.peg

139. Regorafenib-glucuronide beta-glucuronidase
   Water + regorafenib-N-ß-glucuronide -> D-glucuronate + proton + Regorafenib  (cytosol)
   Genes: 1005481.3.2346_56.peg or 1005481.3.2347_56.peg

140. Repaglinide Acyl-Beta-D-Glucuronide beta-glucuronidase
   Water + Repaglinide Acyl-Beta-D-Glucuronide -> D-glucuronate + proton + Repaglinide  (cytosol)
   Genes: 1005481.3.2346_56.peg or 1005481.3.2347_56.peg

141. SKF 104557 Carbamyl Glucuronide beta-glucuronidase
   Water + SKF 104557 Carbamyl Glucuronide -> Carbon dioxide + D-glucuronate + proton + SKF 104557 (N-Despropyl Ropinirole)  (cytosol)
   Genes: 1005481.3.2346_56.peg or 1005481.3.2347_56.peg

142. SKF 96990 Glucuronide beta-glucuronidase
   Water + SKF 96990 Glucuronide -> D-glucuronate + SKF 96990  (cytosol)
   Genes: 1005481.3.2346_56.peg or 1005481.3.2347_56.peg

143. SKF 89124 Glucuronide beta-glucuronidase
   Water + SKF 89124 Glucuronide -> D-glucuronate + Hydroxy Ropinirole  (cytosol)
   Genes: 1005481.3.2346_56.peg or 1005481.3.2347_56.peg

144. rosuvastatin-glucuronide beta-glucuronidase
   2 Water + rosuvastatin-glucuronide -> 2 D-glucuronate + 2 proton + rosuvastatin  (cytosol)
   Genes: 1005481.3.2346_56.peg or 1005481.3.2347_56.peg

145. R-6-Hydroxywarfarin Glucuronate beta-glucuronidase
   R-6-Hydroxywarfarin Glucuronate + Water -> R-6-Hydroxywarfarin + D-glucuronate + 2 proton  (cytosol)
   Genes: 1005481.3.2346_56.peg or 1005481.3.2347_56.peg

146. R-7-Hydroxy Warfarin Glucuronate beta-glucuronidase
   R-7-Hydroxy Warfarin Glucuronate + Water -> R-7-Hydroxywarfarin + D-glucuronate + 2 proton  (cytosol)
   Genes: 1005481.3.2346_56.peg or 1005481.3.2347_56.peg

147. R-8-Hydroxywarfarin Glucuronate beta-glucuronidase
   R-8-Hydroxywarfarin Glucuronate + Water -> R-8-Hydroxywarfarin + D-glucuronate + 2 proton  (cytosol)
   Genes: 1005481.3.2346_56.peg or 1005481.3.2347_56.peg

148. SCH 488128 beta-glucuronidase
   Water + SCH 488128 -> Ezetimibe + D-glucuronate  (cytosol)
   Genes: 1005481.3.2346_56.peg or 1005481.3.2347_56.peg

149. SCH 57871 Glucuronide beta-glucuronidase
   Water + SCH 57871 Glucuronide -> D-glucuronate + SCH 57871  (cytosol)
   Genes: 1005481.3.2346_56.peg or 1005481.3.2347_56.peg

150. Selenate reductase (2-demethylmenaquinone), periplasmatic
   2-Demethylmenaquinol 8 [cytosol] + selenate [periplasm] -> 2-Demethylmenaquinone 8 [cytosol] + Water [periplasm] + selenite [periplasm]

151. Selenate reductase (Menaquinol), periplasmatic
   Menaquinol 8 [cytosol] + selenate [periplasm] -> Water [periplasm] + Menaquinone 8 [cytosol] + selenite [periplasm]

152. Nw 1689 Acyl Glucuronide beta-glucuronidase
   Water + Nw 1689 Acyl Glucuronide -> D-glucuronate + proton + Nw 1689 (N-Dealkylated Safinamide)  (cytosol)
   Genes: 1005481.3.2346_56.peg or 1005481.3.2347_56.peg

153. Sulfathiazole Glucuronide beta-glucuronidase
   Water + Sulfathiazole Glucuronide -> D-glucuronate + Sulfathiazole  (cytosol)
   Genes: 1005481.3.2346_56.peg or 1005481.3.2347_56.peg

154. simvastatin-acyl-glucuronide beta-glucuronidase
   Water + simvastatin-acyl-glucuronide -> D-glucuronate + proton + simvastatin dihydroxy acid form  (cytosol)
   Genes: 1005481.3.2346_56.peg or 1005481.3.2347_56.peg

155. 2-Sulfamoylacetylphenol Glucuronide beta-glucuronidase
   Water + 2-Sulfamoylacetylphenol Glucuronide -> D-glucuronate + proton + 2-Sulfamoylacetylphenol  (cytosol)
   Genes: 1005481.3.2346_56.peg or 1005481.3.2347_56.peg

156. SN38 glucuronide beta-glucuronidase
   Water + SN38 glucuronide -> D-glucuronate + proton + SN-38  (cytosol)
   Genes: 1005481.3.2346_56.peg or 1005481.3.2347_56.peg

157. Sulfinpyrazone Glucuronide beta-glucuronidase
   Water + Sulfinpyrazone Glucuronide -> D-glucuronate + Sulfinpyrazone  (cytosol)
   Genes: 1005481.3.2346_56.peg or 1005481.3.2347_56.peg

158. Sulfinpyrazone Sulfone Glucuronide beta-glucuronidase
   Water + Sulfinpyrazone Sulfone Glucuronide -> D-glucuronate + Sulfinpyrazone Sulfone  (cytosol)
   Genes: 1005481.3.2346_56.peg or 1005481.3.2347_56.peg

159. Sitagliptin M3 (Ether Glucuronide Conjugate Of A Hydroxylated Derivative) beta-glucuronidase
   Water + Sitagliptin M3 (Ether Glucuronide Conjugate Of A Hydroxylated Derivative) -> D-glucuronate + Sitagliptin  (cytosol)
   Genes: 1005481.3.2346_56.peg or 1005481.3.2347_56.peg

160. Sitagliptin M4 (N-Carbomyl Glucuronide Conjugate) beta-glucuronidase
   Water + proton + Sitagliptin M4 (N-Carbomyl Glucuronide Conjugate) -> Carbon dioxide + D-glucuronate + Sitagliptin  (cytosol)
   Genes: 1005481.3.2346_56.peg or 1005481.3.2347_56.peg

161. S-4-Hydroxywarfarin Glucuronate beta-glucuronidase
   S-4-Hydroxywarfarin Glucuronate + Water -> S-4-Hydroxywarfarin + D-glucuronate + 2 proton  (cytosol)
   Genes: 1005481.3.2346_56.peg or 1005481.3.2347_56.peg

162. S-6-Hydroxywarfarin Glucuronate beta-glucuronidase
   S-6-Hydroxywarfarin Glucuronate + Water -> S-6-Hydroxywarfarin + D-glucuronate + 2 proton  (cytosol)
   Genes: 1005481.3.2346_56.peg or 1005481.3.2347_56.peg

163. N-(2-Methyl-3-Chlorophenyl)-Anthranilic Acid beta-glucuronidase
   Water + N-(2-Methyl-3-Chlorophenyl)-Anthranilic Acid -> D-glucuronate + proton + Tolfenamic Acid  (cytosol)
   Genes: 1005481.3.2346_56.peg or 1005481.3.2347_56.peg

164. Troglitazone Glucuronide beta-glucuronidase
   Water + Troglitazone Glucuronide -> D-glucuronate + Troglitazone  (cytosol)
   Genes: 1005481.3.2346_56.peg or 1005481.3.2347_56.peg

165. NAD(P) transhydrogenase, periplasmatic, EC 1.6.1.1
   2 proton [periplasm] + Nicotinamide adenine dinucleotide - reduced [cytosol] + Nicotinamide adenine dinucleotide phosphate [cytosol] -> 2 proton [cytosol] + Nicotinamide adenine dinucleotide [cytosol] + Nicotinamide adenine dinucleotide phosphate - reduced [cytosol]

166. N-(2-Hydroxymethyl-3-Chlorophenyl)-Anthranilic Acid beta-glucuronidase
   Water + N-(2-Hydroxymethyl-3-Chlorophenyl)-Anthranilic Acid -> D-glucuronate + proton + Tolfenamic Acid 2  (cytosol)
   Genes: 1005481.3.2346_56.peg or 1005481.3.2347_56.peg

167. N-(2-Hydroxymethyl-3-Chloro-4-Hydroxyphenyl)-Anthranilic Acid beta-glucuronidase
   Water + N-(2-Hydroxymethyl-3-Chloro-4-Hydroxyphenyl)-Anthranilic Acid -> D-glucuronate + proton + Tolfenamic Acid 2A  (cytosol)
   Genes: 1005481.3.2346_56.peg or 1005481.3.2347_56.peg

168. N-(2-Formyl-3-Chlorophenyl) Anthranilic Acid beta-glucuronidase
   Water + N-(2-Formyl-3-Chlorophenyl) Anthranilic Acid -> D-glucuronate + proton + Tolfenamic Acid 3  (cytosol)
   Genes: 1005481.3.2346_56.peg or 1005481.3.2347_56.peg

169. Tolfenamic Acid M4A beta-glucuronidase
   Water + Tolfenamic Acid M4A -> D-glucuronate + proton + Tolfenamic Acid 1A  (cytosol)
   Genes: 1005481.3.2346_56.peg or 1005481.3.2347_56.peg

170. N-(2-Methyl-3- Chloro-4-Hydroxyphenyl)-Anthranilic Acid beta-glucuronidase
   Water + N-(2-Methyl-3- Chloro-4-Hydroxyphenyl)-Anthranilic Acid -> D-glucuronate + proton + Tolfenamic Acid 1A  (cytosol)
   Genes: 1005481.3.2346_56.peg or 1005481.3.2347_56.peg

171. Tolfenamic Acid M5A beta-glucuronidase
   Water + Tolfenamic Acid M5A -> D-glucuronate + Tolfenamic Acid 1B  (cytosol)
   Genes: 1005481.3.2346_56.peg or 1005481.3.2347_56.peg

172. Tolfenamic Acid M5B beta-glucuronidase
   Water + Tolfenamic Acid M5B -> D-glucuronate + N-(2-Methyl-3-Chloro-5-Hydroxyphenyl)-Anthranilic Acid  (cytosol)
   Genes: 1005481.3.2346_56.peg or 1005481.3.2347_56.peg

173. N-(2-Methyl-3-Chloro-5-Hydroxyphenyl)-Anthranilic Acid beta-glucuronidase
   Water + N-(2-Methyl-3-Chloro-5-Hydroxyphenyl)-Anthranilic Acid -> D-glucuronate + proton + Tolfenamic Acid 1B  (cytosol)
   Genes: 1005481.3.2346_56.peg or 1005481.3.2347_56.peg

174. N-(2-Carboxy-3-Chlorophenyl)-Anthranilic Acid beta-glucuronidase
   Water + N-(2-Carboxy-3-Chlorophenyl)-Anthranilic Acid -> D-glucuronate + proton + Tolfenamic Acid 4  (cytosol)
   Genes: 1005481.3.2346_56.peg or 1005481.3.2347_56.peg

175. N-(2-Methyl-3-Chloro-4-Metoxyphenyl)-Anthranilic Acid beta-glucuronidase
   Water + N-(2-Methyl-3-Chloro-4-Metoxyphenyl)-Anthranilic Acid -> D-glucuronate + proton + Tolfenamic Acid 1X  (cytosol)
   Genes: 1005481.3.2346_56.peg or 1005481.3.2347_56.peg

176. Telmisartan Glucuronide beta-glucuronidase
   Water + Telmisartan Glucuronide -> D-glucuronate + proton + Telmisartan  (cytosol)
   Genes: 1005481.3.2346_56.peg or 1005481.3.2347_56.peg

177. Tolcapone N-Acetyl Amino Glucuronide beta-glucuronidase
   Water + Tolcapone N-Acetyl Amino Glucuronide -> D-glucuronate + Tolcapone N-Acetyl Amino Metabolite  (cytosol)
   Genes: 1005481.3.2346_56.peg or 1005481.3.2347_56.peg

178. Tolcapone Amine Glucuronide beta-glucuronidase
   Water + Tolcapone Amine Glucuronide -> D-glucuronate + Tolcapone Amine Derivative  (cytosol)
   Genes: 1005481.3.2346_56.peg or 1005481.3.2347_56.peg

179. Tolcapone 3-Beta-D-Glucuronide beta-glucuronidase
   Water + Tolcapone 3-Beta-D-Glucuronide -> D-glucuronate + Tolcapone  (cytosol)
   Genes: 1005481.3.2346_56.peg or 1005481.3.2347_56.peg

180. Tempol 1-O-Glucuronide And 4-O-Glucoside beta-glucuronidase
   Water + Tempol 1-O-Glucuronide And 4-O-Glucoside -> D-glucuronate + proton + Tempol 4-O-Glucoside  (cytosol)
   Genes: 1005481.3.2346_56.peg or 1005481.3.2347_56.peg

181. Tempol 4-O-Glucuronide beta-glucuronidase
   Water + Tempol 4-O-Glucuronide -> D-glucuronate + proton + Tempol Hydroxylamine  (cytosol)
   Genes: 1005481.3.2346_56.peg or 1005481.3.2347_56.peg

182. thiomethyl-sulphoxide-acetaminophen-glucuronide beta-glucuronidase
   Water + thiomethyl-sulphoxide-acetaminophen-glucuronide -> D-glucuronate + thiomethyl-sulphoxide-conjugate-acetaminophen  (cytosol)
   Genes: 1005481.3.2346_56.peg or 1005481.3.2347_56.peg

183. Eltrombopag M3 (Glucuronide Conjugate) beta-glucuronidase
   2 S-Adenosyl-L-homocysteine + Eltrombopag M3 (Glucuronide Conjugate) + 4 proton + 2 Nicotinamide adenine dinucleotide - reduced -> 2 S-Adenosyl-L-methionine + D-glucuronate + 2 Nicotinamide adenine dinucleotide + Sb-611855 (Intermediate Of M3)  (cytosol)
   Genes: 1005481.3.2346_56.peg or 1005481.3.2347_56.peg

184. glucuronide-conjugate of 3-methoxy-acetaminophen beta-glucuronidase
   S-Adenosyl-L-methionine + glucuronide-conjugate of 3-methoxy-acetaminophen + Water -> 3-methoxy-acetaminophen + S-Adenosyl-L-homocysteine + D-glucuronate + proton  (cytosol)
   Genes: 1005481.3.2346_56.peg or 1005481.3.2347_56.peg